A KEGG organism pathway
Organism: Hydrogenophaga sp. ANAO-22 (Prokaryotes > Bacteria > Betaproteobacteria > Hydrogenophaga)
Derived from the reference map by orthology, which does not show that the pathway is active here.

Reaction sequence 1 (genes listed for only part of it):
Step 1: Propanoyl-CoA => (S)-Methylmalonyl-CoA. ATP + Propanoyl-CoA + HCO3- <=> ADP + Orthophosphate + (S)-Methylmalonyl-CoA (R01859, EC 6.4.1.3). Catalysed by propionyl-CoA carboxylase alpha subunit: ABSY19_01030; propionyl-CoA carboxylase beta subunit: ABSY19_01035; acetyl-CoA/propionyl-CoA/long-chain acyl-CoA carboxylase, biotin carboxylase, biotin carboxyl carrier protein: ABSY19_21205.
Step 2: (S)-Methylmalonyl-CoA <=> (R)-Methylmalonyl-CoA. Reaction R02765. No gene is listed for this step.
Step 3: (R)-Methylmalonyl-CoA <=> Succinyl-CoA (R00833, EC 5.4.99.2). Catalysed by methylmalonyl-CoA mutase: scpA (ABSY19_01045).

Further reactions:
* Propanoyl-CoA <=> Propenoyl-CoA. Electron-transferring flavoprotein + Propanoyl-CoA <=> Reduced electron-transferring flavoprotein + Propenoyl-CoA (R04432, EC 1.3.8.1). Catalysed by butyryl-CoA dehydrogenase: ABSY19_10860, ABSY19_12120.
* Propenoyl-CoA <=> 3-Hydroxypropionyl-CoA. 3-Hydroxypropionyl-CoA <=> Propenoyl-CoA + H2O (R03045, EC 4.2.1.17). Catalysed by enoyl-CoA hydratase: ABSY19_00445, ABSY19_12195, ABSY19_17970, ABSY19_18980; 3-hydroxyacyl-CoA dehydrogenase / enoyl-CoA hydratase / 3-hydroxybutyryl-CoA epimerase: ABSY19_00250, ABSY19_01235, ABSY19_20875.
* 3-Oxopropanoate => Acetyl-CoA. 3-Oxopropanoate + CoA + NAD+ <=> Acetyl-CoA + CO2 + NADH + H+ (R00705, EC 1.2.1.18, 1.2.1.27). Catalysed by malonate-semialdehyde dehydrogenase (acetylating) / methylmalonate-semialdehyde dehydrogenase: ABSY19_13050.
* 3-Oxopropanoate => Acetyl-CoA. 3-Oxopropanoate + CoA + NADP+ <=> Acetyl-CoA + CO2 + NADPH + H+ (R00706, EC 1.2.1.18). Catalysed by malonate-semialdehyde dehydrogenase (acetylating) / methylmalonate-semialdehyde dehydrogenase: ABSY19_13050.
* (Z)-But-2-ene-1,2,3-tricarboxylate <=> (2S,3R)-3-Hydroxybutane-1,2,3-tricarboxylate. (2S,3R)-3-Hydroxybutane-1,2,3-tricarboxylate <=> (Z)-But-2-ene-1,2,3-tricarboxylate + H2O (R04425, EC 4.2.1.99). Catalysed by aconitate hydratase 2 / 2-methylisocitrate dehydratase: acnB (ABSY19_22255); aconitate hydratase A / 2-methylisocitrate dehydratase: acnA (ABSY19_22290).
* (2S,3R)-3-Hydroxybutane-1,2,3-tricarboxylate <=> Succinate. (2S,3R)-3-Hydroxybutane-1,2,3-tricarboxylate <=> Pyruvate + Succinate (R00409, EC 4.1.3.30). Catalysed by isocitrate/methylisocitrate lyase: aceA (ABSY19_26615).
* Propanoyl-CoA <=> Propionyladenylate. Propionyladenylate + CoA <=> AMP + Propanoyl-CoA (R00926, EC 6.2.1.1, 6.2.1.17). Catalysed by acetyl-CoA synthetase: ABSY19_00545, ABSY19_06440, ABSY19_20990, acs (ABSY19_26415); propionyl-CoA synthetase: ABSY19_01530, ABSY19_26230.
* Propionyladenylate <=> Propanoate. ATP + Propanoate <=> Diphosphate + Propionyladenylate (R01354, EC 6.2.1.1, 6.2.1.17). Catalysed by acetyl-CoA synthetase: ABSY19_00545, ABSY19_06440, ABSY19_20990, acs; propionyl-CoA synthetase: ABSY19_01530, ABSY19_26230.
* Propanoate <=> Propanoyl-CoA. ATP + Propanoate + CoA <=> ADP + Orthophosphate + Propanoyl-CoA (R00920, EC 6.2.1.13). Catalysed by acetate---CoA ligase (ADP-forming): ABSY19_05735, ABSY19_07970, ABSY19_23420.
* Enzyme N6-(dihydrolipoyl)lysine => Enzyme N6-(lipoyl)lysine. Enzyme N6-(dihydrolipoyl)lysine + NAD+ <=> Enzyme N6-(lipoyl)lysine + NADH + H+ (R07618, EC 1.8.1.4). Catalysed by dihydrolipoyl dehydrogenase: lpdA (ABSY19_01510), lpdA (ABSY19_01570).
* Propanoate <=> Propanoyl phosphate. ATP + Propanoate <=> ADP + Propanoyl phosphate (R01353, EC 2.7.2.1). Catalysed by acetate kinase: ABSY19_00655.
* Propenoyl-CoA => Propanoyl-CoA. Propanoyl-CoA + NADP+ <=> Propenoyl-CoA + NADPH + H+ (R00919, EC 1.3.1.-). Catalysed by acrylyl-CoA reductase (NADPH): ABSY19_18170, ABSY19_22895.
* 3-Oxopropanoate <=> beta-Alanine. L-Alanine + 3-Oxopropanoate <=> Pyruvate + beta-Alanine (R00907, EC 2.6.1.18). Catalysed by beta-alanine--pyruvate transaminase: ABSY19_16555.
* beta-Alanine <=> 3-Oxopropanoate. beta-Alanine + 2-Oxoglutarate <=> 3-Oxopropanoate + L-Glutamate (R00908, EC 2.6.1.19). Catalysed by 4-aminobutyrate aminotransferase: gabT (ABSY19_13820).
* Acetyl-CoA => Malonyl-CoA. ATP + Acetyl-CoA + HCO3- <=> ADP + Orthophosphate + Malonyl-CoA (R00742, EC 6.4.1.2). Catalysed by acetyl-CoA carboxylase, biotin carboxylase subunit: ABSY19_05710, accC (ABSY19_18830); acetyl-CoA carboxylase carboxyl transferase subunit alpha: ABSY19_02730; acetyl-CoA carboxylase carboxyl transferase subunit beta: accD (ABSY19_22150); acetyl-CoA carboxylase biotin carboxyl carrier protein: accB (ABSY19_18825); acetyl-CoA/propionyl-CoA/long-chain acyl-CoA carboxylase, biotin carboxylase, biotin carboxyl carrier protein: ABSY19_21205.
* Malonyl-CoA => Acetyl-CoA. Malonyl-CoA <=> Acetyl-CoA + CO2 (R00233, EC 4.1.1.9). Catalysed by malonyl-CoA decarboxylase: ABSY19_26525.
* (S)-Methylmalonate semialdehyde => Propanoyl-CoA. (S)-Methylmalonate semialdehyde + CoA + NAD+ <=> Propanoyl-CoA + CO2 + NADH + H+ (R00935, EC 1.2.1.27). Catalysed by malonate-semialdehyde dehydrogenase (acetylating) / methylmalonate-semialdehyde dehydrogenase: ABSY19_13050.
* Succinate <=> Succinyl-CoA. ATP + Succinate + CoA <=> ADP + Orthophosphate + Succinyl-CoA (R00405, EC 6.2.1.5). Catalysed by succinyl-CoA synthetase alpha subunit: sucD (ABSY19_15280); succinyl-CoA synthetase beta subunit: sucC (ABSY19_15275).
* Hydroxyacetone => Propane-1,2-diol. Propane-1,2-diol + NAD+ <=> Hydroxyacetone + NADH + H+ (R10717, EC 1.1.1.6). Catalysed by glycerol dehydrogenase: ABSY19_07875.
* (S)-Lactaldehyde <=> Methylglyoxal. (S)-Lactaldehyde + NAD+ <=> Methylglyoxal + NADH + H+ (R10715, EC 1.1.1.6). Catalysed by glycerol dehydrogenase: ABSY19_07875.

Name of this pathway: Propanoate metabolism - Hydrogenophaga sp. ANAO-22
KEGG pathway hyda00640
Class: Metabolism > Carbohydrate metabolism
